ZS_bin_9_pep (JianfengLiu1/Biohydrogen_GEMs_iMeta): Fatty acid synthesis
Organism: an organism or community that the file does not name
3 reactions and 5 genes.
The model file names no subsystems; reactions are grouped by the subsystem or pathway that their identifiers have in BiGG, VMH, KEGG or MetaCyc, so a group may be only a fragment of its pathway.

reaction | equation | compartment | EC | gene rule | PMID
B-ketoacyl synthetase (octadecanoate) | Acetyl-CoA + 23 H+ + 8 Malonyl CoA + 16 NADPH → 8 CO2 + 9 CoA + 7 H2O + 16 NADP+ + Octadecanoate (n-C18:0) | cytosol | 2.3.1.41 | (ZS_bin_9_GM001197 and ZS_bin_9_GM001411 and ZS_bin_9_GM001449 and ZS_bin_9_GM001450) or (ZS_bin_9_GM001197 and ZS_bin_9_GM001411 and ZS_bin_9_GM001450 and ZS_bin_9_GM001452) | -
B-ketoacyl synthetase (n-C18:1) | Acetyl-CoA + 22 H+ + 8 Malonyl CoA + 15 NADPH → 8 CO2 + 9 CoA + 7 H2O + 15 NADP+ + Octadecenoate (n-C18:1) | cytosol | - | (ZS_bin_9_GM001197 and ZS_bin_9_GM001411 and ZS_bin_9_GM001449 and ZS_bin_9_GM001450) or (ZS_bin_9_GM001197 and ZS_bin_9_GM001411 and ZS_bin_9_GM001450 and ZS_bin_9_GM001452) | -
B-ketoacyl synthetase (n-C16:1) | Acetyl-CoA + 19 H+ + 7 Malonyl CoA + 13 NADPH → 7 CO2 + 8 CoA + 6 H2O + Hexadecenoate (n-C16:1) + 13 NADP+ | cytosol | - | (ZS_bin_9_GM001197 and ZS_bin_9_GM001411 and ZS_bin_9_GM001449 and ZS_bin_9_GM001450) or (ZS_bin_9_GM001197 and ZS_bin_9_GM001411 and ZS_bin_9_GM001450 and ZS_bin_9_GM001452) | -